# De Novo Triacylglycerol Biosynthesis TG(8:0/i-20:0/a-21:0) (SMP0037764, PW038667)

Organism: Homo sapiens
Category: Metabolic

## Description
A triglyceride (TG, triacylglycerol, TAG, or triacylglyceride) is an ester derived from glycerol and three fatty acids. Triglycerides are the main constituents of body fat in humans and other animals, as well as vegetable fat. They are also present in the blood to enable the bidirectional transference of adipose fat and blood glucose from the liver, and are a major component of human skin oils. (Wikipedia) De novo biosynthesis of triglycerides is also known as the phosphatidic acid pathway, and it is mainly associated with the liver and adipose tissue. All membrane-localized enzymes are coloured dark green in the image. First, dihydroxyacetone phosphate (or glycerone phosphate) from glycolysis is used by the cytosolic enzyme glycerol-3-phosphate dehydrogenase [NAD(+)] to synthesize sn-glycerol 3-phosphate. Second, the mitochondrial outer membrane enzyme glycerol-3-phosphate acyltransferase esterifies an acyl-group to the sn-1 position of sn-glycerol 3-phosphate to form 1-acyl-sn-glycerol 3-phosphate (lysophosphatidic acid or LPA). The next three steps are localized to the endoplasmic reticulum membrane. The enzyme 1-acyl-sn-glycerol-3-phosphate acyltransferase converts LPA into phosphatidic acid (1,2-diacyl-sn-glycerol 3-phosphate) by esterifying an acyl-group to the sn-2 position of the glycerol backbone. Next, magnesium-dependent phosphatidate phosphatase catalyzes the conversion of phosphatidic acid into diacylglycerol. Last, the enzyme diacylglycerol O-acyltransferase synthesizes triacylglycerol from diacylglycerol and a fatty acyl-CoA.

## Reactions
1. NADH + Dihydroxyacetone phosphate + Hydrogen Ion => NAD + Glycerol 3-phosphate; enzyme: Glycerol-3-phosphate dehydrogenase [NAD(+)], cytoplasmic (GPD1)
2. Octanoyl-CoA + Glycerol 3-phosphate => Coenzyme A + LPA(8:0/0:0); enzyme: Glycerol-3-phosphate acyltransferase 1, mitochondrial (GPAM)
3. LPA(8:0/0:0) + Isoeicosanoyl-CoA => Coenzyme A + PA(8:0/i-20:0); enzyme: 1-acyl-sn-glycerol-3-phosphate acyltransferase alpha (AGPAT1)
4. PA(8:0/i-20:0) + Water => DG(8:0/i-20:0/0:0) + Phosphate; enzyme: Phosphatidate phosphatase LPIN1 (LPIN1)
5. DG(8:0/i-20:0/0:0) + Anteisoheneicosanoyl-CoA => Coenzyme A + TG(8:0/i-20:0/a-21:0); enzyme: Diacylglycerol O-acyltransferase 1 (DGAT1)

## Linked pathways
Glycolysis via Dihydroxyacetone phosphate

## Proteins
Glycerol-3-phosphate acyltransferase 1, mitochondrial (GPAM, Q9HCL2); Glycerol-3-phosphate dehydrogenase [NAD(+)], cytoplasmic (GPD1, P21695); 1-acyl-sn-glycerol-3-phosphate acyltransferase alpha (AGPAT1, Q99943); Diacylglycerol O-acyltransferase 1 (DGAT1, O75907); Phosphatidate phosphatase LPIN1 (LPIN1, Q14693)

## Metabolites
Anteisoheneicosanoyl-CoA; Coenzyme A; DG(8:0/i-20:0/0:0); Dihydroxyacetone phosphate; Glycerol 3-phosphate; Hydrogen Ion; Isoeicosanoyl-CoA; LPA(8:0/0:0); NAD; NADH; Octanoyl-CoA; PA(8:0/i-20:0); Phosphate; TG(8:0/i-20:0/a-21:0); Water

## References
PMID 18238778, PMID 21873652, PMID 16214399, PMID 8944226, PMID 24549054, PMID 7772607, PMID 14702039, PMID 17974005